Pathway: One carbon pool by folate - Methanococcus maripaludis C6
KEGG pathway mmx00670
Organism: Methanococcus maripaludis C6 (Prokaryotes > Archaea > Methanobacteriota > Methanococcus)
Projected from a reference pathway through KEGG orthologs, so not all of it need apply to this organism.
Class: Metabolism > Metabolism of cofactors and vitamins

## Reactions
  L-Methionine => S-Adenosyl-L-methionine. Orthophosphate + Diphosphate + S-Adenosyl-L-methionine <=> ATP + L-Methionine + H2O (R00177, EC 2.5.1.6). Catalysed by S-adenosylmethionine synthetase: MmarC6_1031.
  5,10-Methylenetetrahydrofolate <=> Dihydrofolate. dUMP + 5,10-Methylenetetrahydrofolate <=> Dihydrofolate + dTMP (R02101, EC 2.1.1.45). Catalysed by thymidylate synthase: MmarC6_1294.

## Other genes on the map
  MmarC6_1341: FAD-dependent pyridine nucleotide-disulphide oxidoreductase [K00382; EC 1.8.1.4]
